Path2Models BMID000000141557: Glyoxylate and dicarboxylate metabolism
Organism: Coraliomargarita akajimensis (strain DSM 45221 / IAM 15411 / JCM 23193 / KCTC 12865)
25 reactions and 37 genes.
The model assigns no subsystems; reactions are grouped by the KEGG pathway of their KEGG reaction, so a group may be only a fragment of its pathway. Arrows are two-way because the pipeline did not curate directions.

1. isocitrate hydro-lyase (cis-aconitate-forming) (MNXR30609_i), EC 4.2.1.3
   H2O + cis-aconitate(3-) <-> isocitrate(3-)  (intracellular)
   Genes: Caka_0049

2. citrate hydro-lyase (cis-aconitate-forming) (MNXR443_i), EC 4.2.1.3, 4.2.1.4
   H2O + cis-aconitate(3-) <-> citrate  (intracellular)
   Genes: Caka_0049

3. acetyl-CoA:oxaloacetate C-acetyltransferase (thioester-hydrolysing) (MNXR1298_i), EC 2.3.3.1, 2.3.3.3, 4.1.3.7
   H2O + acetyl-CoA(4-) + oxaloacetate <-> H(+) + CoA + citrate  (intracellular)
   Genes: Caka_2362 or Caka_0095 or MetaCyc_GI4D_2404_MONOMER

4. L-Glutamate:ammonia ligase (ADP-forming) (MNXR32767_i), EC 6.3.1.2
   H(+) + L-glutamine zwitterion + ADP + phosphate <-> NH4(+) + ATP + L-glutamate  (intracellular)
   Genes: Caka_2072 or Caka_2744 or Caka_2989 or MetaCyc_GI4D_2112_MONOMER or MetaCyc_GI4D_2796_MONOMER

5. L-glutamate:ferredoxin oxidoreductase (transaminating) (MNXR35431_i), EC 1.4.7.1
   2 H(+) + 2 reduced ferredoxin + 2-oxoglutarate + L-glutamine zwitterion <-> 2 oxidized ferredoxin + 2 L-glutamate  (intracellular)
   Genes: Caka_1869 or MetaCyc_GI4D_1909_MONOMER or MetaCyc_GI4D_1908_MONOMER

6. glycine synthase (MNXR2758_i), EC 1.4.4.2, 1.8.1.4, 2.1.2.10
   glycine + (6S)-5,6,7,8-tetrahydrofolate + NAD(+) <-> NADH(2-) + CO(2) + NH4(+) + (6R)-5,10-methylenetetrahydrofolate  (intracellular)
   Genes: Caka_1535 or Caka_1845 or MetaCyc_GI4D_1884_MONOMER

7. Formate:ferricytochrome-b1 oxidoreductase (MNXR59452_i), EC 1.2.2.1
   H(+) + CO(2) + ferrocytochrome b1 <-> formate + ferricytochrome b1  (intracellular)
   Genes: MetaCyc_GI4D_898_MONOMER

8. 10-Formyltetrahydrofolate amidohydrolase (MNXR2317_i), EC 3.5.1.10
   H2O + 10-formyltetrahydrofolate(2-) <-> H(+) + formate + (6S)-5,6,7,8-tetrahydrofolate  (intracellular)
   Genes: Caka_2505 or MetaCyc_GI4D_2550_MONOMER

9. Formate:NAD+ oxidoreductase (MNXR2200_i), EC 1.2.1.2
   formate + NAD(+) <-> NADH(2-) + CO(2)  (intracellular)
   Genes: MetaCyc_GI4D_897_MONOMER or MetaCyc_GI4D_898_MONOMER

10. (S)-malate:NAD+ oxidoreductase (MNXR3464_i), EC 1.1.1.299, 1.1.1.37, 1.1.1.38
   H(+) + NADH(2-) + oxaloacetate <-> NAD(+) + (S)-malate  (intracellular)
   Genes: Caka_2804 or MetaCyc_GI4D_2859_MONOMER

11. glycolaldehyde:NAD+ oxidoreductase (MNXR2565_i), EC 1.2.1.21
   H2O + glycolaldehyde + NAD(+) <-> 2 H(+) + NADH(2-) + glycolate  (intracellular)
   Genes: Caka_0221 or Caka_0445

12. Glycolate:oxygen 2-oxidoreductase (MNXR2764_i), EC 1.1.3.-, 1.1.3.15
   hydrogen peroxide + glyoxylate <-> glycolate + dioxygen  (intracellular)
   Genes: Caka_1600

13. 2-Phosphoglycolate phosphohydrolase (MNXR4193_i), EC 3.1.3.18
   H2O + 2-phosphonatoglycolate(3-) <-> glycolate + phosphate  (intracellular)
   Genes: Caka_1263 or Caka_1264

14. glycolate:NADP+ oxidoreductase (MNXR2760_i), EC 1.1.1.26, 1.1.1.79
   H(+) + NADPH + glyoxylate <-> glycolate + NADP(+)  (intracellular)
   Genes: Caka_1600

15. Glycolate:NAD+ oxidoreductase (MNXR2759_i), EC 1.1.1.26, 1.1.1.29, 1.1.1.79
   H(+) + NADH(2-) + glyoxylate <-> glycolate + NAD(+)  (intracellular)
   Genes: Caka_1600

16. glycolate:acceptor 2-oxidoreductase (MNXR56637_i), EC 1.1.99.14
   AH2 + glyoxylate <-> glycolate + an oxidized electron acceptor  (intracellular)
   Genes: Caka_1600

17. hydrogen-peroxide:hydrogen-peroxide oxidoreductase (MNXR1045_i), EC 1.11.1.21, 1.11.1.6
   2 H2O + dioxygen <-> 2 hydrogen peroxide  (intracellular)
   Genes: MetaCyc_GI4D_30_MONOMER

18. 5,10-Methylenetetrahydrofolate:glycine hydroxymethyltransferase (MNXR2619_i), EC 2.1.2.1
   (6R)-5,10-methylenetetrahydrofolate + H2O + glycine <-> L-serine + (6S)-5,6,7,8-tetrahydrofolate  (intracellular)
   Genes: Caka_2407 or Caka_1845 or MetaCyc_GI4D_2449_MONOMER

19. L-Serine:glyoxylate aminotransferase (MNXR5465_i), EC 2.6.1.45
   L-serine + glyoxylate <-> glycine + 3-hydroxypyruvate  (intracellular)
   Genes: Caka_2407

20. ATP:(R)-glycerate 3-phosphotransferase (MNXR2756_i), EC 2.7.1.31
   H(+) + 3-phospho-D-glycerate + ADP <-> D-glycerate + ATP  (intracellular)
   Genes: Caka_1733 or MetaCyc_GI4D_1766_MONOMER

21. (R)-Methylmalonyl-CoA CoA-carbonylmutase (MNXR3604_i), EC 5.4.99.2
   succinyl-CoA(5-) <-> (R)-methylmalonyl-CoA(5-)  (intracellular)
   Genes: Caka_0801 or Caka_0802

22. Methylmalonyl-CoA epimerase (MNXR3601_i), EC 5.1.99.1
   (R)-methylmalonyl-CoA(5-) <-> (S)-methylmalonyl-CoA(5-)  (intracellular)
   Genes: Caka_0800

23. Propanoyl-CoA:carbon-dioxide ligase (ADP-forming) (MNXR4384_i), EC 6.4.1.3
   H(+) + (S)-methylmalonyl-CoA(5-) + ADP + phosphate <-> ATP + bicarbonate + propionyl-CoA(4-)  (intracellular)
   Genes: Caka_0799

24. 4-hydroxy-2-oxoglutarate glyoxylate-lyase (pyruvate-forming) (MNXR1487_i), EC 4.1.1.3, 4.1.2.14, 4.1.3.16
   pyruvate + glyoxylate <-> 4-hydroxy-2-oxoglutarate(2-)  (intracellular)
   Genes: Caka_0108 or Caka_1122

25. (2S)-ethylmalonyl-CoA epimerase (MNXR61288_i), EC 5.1.99.1
   (2S)-ethylmalonyl-CoA <-> (S)-ethylmalonyl-CoA  (intracellular)
   Genes: Caka_0800